# Cardiolipin Biosynthesis CL(20:4(5Z,8Z,11Z,14Z)/18:1(11Z)/22:5(7Z,10Z,13Z,16Z,19Z)/18:1(11Z)) (SMP0072067, PW073083)

Organism: Mus musculus
Category: Metabolic

## Steps
1. NADH + Dihydroxyacetone phosphate + Hydrogen Ion => NAD + Glycerol 3-phosphate; catalyst: Glycerol-3-phosphate dehydrogenase [NAD(+)], cytoplasmic (Gpd1)
2. Arachidonyl-CoA + Glycerol 3-phosphate => Coenzyme A + LPA(20:4(5Z,8Z,11Z,14Z)/0:0); catalyst: Glycerol-3-phosphate acyltransferase 1, mitochondrial (Gpam)
3. LPA(20:4(5Z,8Z,11Z,14Z)/0:0) + cis-Vaccenoyl-CoA => Coenzyme A + PA(20:4(5Z,8Z,11Z,14Z)/18:1(11Z)); catalyst: 1-acyl-sn-glycerol-3-phosphate acyltransferase epsilon (Agpat5)
4. Transport: PA(20:4(5Z,8Z,11Z,14Z)/18:1(11Z)) [Mitochondrial Outer Membrane] => PA(20:4(5Z,8Z,11Z,14Z)/18:1(11Z)) [Mitochondrial Inner Membrane]
5. Cytidine triphosphate + PA(20:4(5Z,8Z,11Z,14Z)/18:1(11Z)) => CDP-DG(20:4(5Z,8Z,11Z,14Z)/18:1(11Z)) + Pyrophosphate; catalyst: Phosphatidate cytidylyltransferase 2 (Cds2); EC 2.7.7.41
6. CDP-DG(20:4(5Z,8Z,11Z,14Z)/18:1(11Z)) + Glycerol 3-phosphate => Cytidine monophosphate + PGP(20:4(5Z,8Z,11Z,14Z)/18:1(11Z)); catalyst: CDP-diacylglycerol--glycerol-3-phosphate 3-phosphatidyltransferase, mitochondrial (Pgs1); EC 2.7.8.5
7. Water + PGP(20:4(5Z,8Z,11Z,14Z)/18:1(11Z)) => Phosphate + PG(20:4(5Z,8Z,11Z,14Z)/18:1(11Z)); catalyst: Phosphatidylglycerophosphatase and protein-tyrosine phosphatase 1 (Ptpmt1)
8. CDP-DG(22:5(7Z,10Z,13Z,16Z,19Z)/18:1(11Z)) + PG(20:4(5Z,8Z,11Z,14Z)/18:1(11Z)) => Cytidine monophosphate + CL(20:4(5Z,8Z,11Z,14Z)/18:1(11Z)/22:5(7Z,10Z,13Z,16Z,19Z)/18:1(11Z)); catalyst: Cardiolipin synthase (CMP-forming) (Crls1)

## Linked pathways
Glycolysis via Dihydroxyacetone phosphate

## Proteins
Glycerol-3-phosphate acyltransferase 1, mitochondrial (Gpam, Q61586); Phosphatidylglycerophosphatase and protein-tyrosine phosphatase 1 (Ptpmt1, Q66GT5); CDP-diacylglycerol--glycerol-3-phosphate 3-phosphatidyltransferase, mitochondrial (Pgs1, Q8BHF7); Phosphatidate cytidylyltransferase 2 (Cds2, Q99L43); 1-acyl-sn-glycerol-3-phosphate acyltransferase epsilon (Agpat5, Q9D1E8); Cardiolipin synthase (CMP-forming) (Crls1, Q80ZM8); Glycerol-3-phosphate dehydrogenase [NAD(+)], cytoplasmic (Gpd1, P13707)

## Metabolites
Arachidonyl-CoA; CDP-DG(20:4(5Z,8Z,11Z,14Z)/18:1(11Z)); CDP-DG(22:5(7Z,10Z,13Z,16Z,19Z)/18:1(11Z)); CL(20:4(5Z,8Z,11Z,14Z)/18:1(11Z)/22:5(7Z,10Z,13Z,16Z,19Z)/18:1(11Z)); Coenzyme A; Cytidine monophosphate; Cytidine triphosphate; Dihydroxyacetone phosphate; Glycerol 3-phosphate; Hydrogen Ion; LPA(20:4(5Z,8Z,11Z,14Z)/0:0); NAD; NADH; PA(20:4(5Z,8Z,11Z,14Z)/18:1(11Z)); PG(20:4(5Z,8Z,11Z,14Z)/18:1(11Z)); PGP(20:4(5Z,8Z,11Z,14Z)/18:1(11Z)); Phosphate; Pyrophosphate; Water; cis-Vaccenoyl-CoA

## Summary
Cardiolipin (CL) is an important component of the inner mitochondrial membrane where it constitutes about 20% of the total lipid composition. It is essential for the optimal function of numerous enzymes that are involved in mitochondrial energy metabolism (Wikipedia). Cardiolipin biosynthesis occurs mainly in the mitochondria, but there also exists an alternative synthesis route for CDP-diacylglycerol that takes place in the endoplasmic reticulum. This second route may supplement this pathway. All membrane-localized enzymes are coloured dark green in the image. First, dihydroxyacetone phosphate (or glycerone phosphate) from glycolysis is used by the cytosolic enzyme glycerol-3-phosphate dehydrogenase [NAD(+)] to synthesize sn-glycerol 3-phosphate. Second, the mitochondrial outer membrane enzyme glycerol-3-phosphate acyltransferase esterifies an acyl-group to the sn-1 position of sn-glycerol 3-phosphate to form 1-acyl-sn-glycerol 3-phosphate (lysophosphatidic acid or LPA). Third, the enzyme 1-acyl-sn-glycerol-3-phosphate acyltransferase converts LPA into phosphatidic acid (PA or 1,2-diacyl-sn-glycerol 3-phosphate) by esterifying an acyl-group to the sn-2 position of the glycerol backbone. PA is then transferred to the inner mitochondrial membrane to continue cardiolipin synthesis. Fourth, magnesium-dependent phosphatidate cytidylyltransferase catalyzes the conversion of PA into CDP-diacylglycerol. Fifth, CDP-diacylglycerol--glycerol-3-phosphate 3-phosphatidyltransferase synthesizes phosphatidylglycerophosphate (PGP). Sixth, phosphatidylglycerophosphatase and protein-tyrosine phosphatase dephosphorylates PGP to form phosphatidylglycerol (PG). Last, cardiolipin synthase catalyzes the synthesis of cardiolipin by transferring a phosphatidyl group from a second CDP-diacylglycerol to PG. It requires a divalent metal cation cofactor.